Glutathione metabolism in Helicobacter pylori Sat464
Subsystem of 794851.3 (emmamglass/PATHGENN), a genome-scale metabolic model of Helicobacter pylori Sat464. It holds 9 reactions and 5 genes.
The model file names no subsystems; reactions are grouped by the subsystem or pathway that their identifiers have in BiGG, VMH, KEGG or MetaCyc, so a group may be only a fragment of its pathway.
Gene identifiers with a prefix, such as hpt:HPSAT_02600, appear to be sequence matches in KEGG and can belong to other species.

1. S-adenosylmethioninamine:cadaverine 3-aminopropyltransferase (rxn12049_c), EC 2.5.1.16
   Cadaverine + S-Adenosylmethioninamine ⇌ Aminopropylcadaverine + H+ + 5-Methylthioadenosine  (cytosol)
   Genes: hpt:HPSAT_02600

2. (5-Glutamyl)-peptide:amino-acid 5-glutamyltransferase (rxn11997_c), EC 2.3.2.2
   R-S-Glutathione + H2O ⇌ R-S-Cysteinylglycine + L-Glutamate  (cytosol)
   Genes: hpt:HPSAT_05355

3. Glutathione Gamma-Glutamylaminopeptidase (rxn33431_c), EC 2.3.2.2, 3.4.19.13
   H2O + GSH ⇌ L-Glutamate + Cys-Gly  (cytosol)
   Genes: hpt:HPSAT_05355

4. Glutathione:L-Amino-Acid 5-Glutamyltransferase (rxn05952_c), EC 2.3.2.2
   L-Amino acid + GSH ⇌ (5-L-Glutamyl)-L-amino acid + Cys-Gly  (cytosol)
   Genes: hpt:HPSAT_05355

5. L-cysteinylglycine dipeptidase (rxn32991_c), EC 3.4.11.1, 3.4.11.2, 3.4.11.23
   H2O + Cys-Gly ⇌ Glycine + L-Cysteine  (cytosol)
   Genes: hpt:HPSAT_03955

6. Cytosol Aminopeptidase (rxn31689_c), EC 3.4.11.1, 3.4.11.2, 3.4.11.23
   H2O + R-S-Cysteinylglycine ⇌ R-S-Alanine + Glycine  (cytosol)
   Genes: hpt:HPSAT_03955

7. Isocitrate Dehydrogenase (Nadp+) (rxn33806_c), EC 1.1.1.42
   NADP + Isocitrate → NADPH + CO2 + 2-Oxoglutarate  (cytosol)
   Genes: hpt:HPSAT_00130

8. gamma-L-Glutamyl-L-cysteinyl-glycine:spermidine ligase (ADP-forming) (rxn01403_c), EC 6.3.1.8, 6.3.1.9
   ATP + GSH + Spermidine → Glutathionylspermidine + ADP + Phosphate + H+  (cytosol)
   Genes: gni:GNIT_0241

9. gamma-L-Glutamyl-L-cysteinyl-glycine:spermidine amidase (rxn01404_c), EC 3.5.1.-, 3.5.1.78
   H2O + Glutathionylspermidine ⇌ GSH + Spermidine  (cytosol)
   Genes: gni:GNIT_0241